Andres (Talon-Jost/SynCom): octane oxidation (part 2 of 2)
Organism: an organism or community that the file does not name
59 reactions and 40 genes.

- H2O + NAD + N4-Acetylaminobutanal ⇌ 2 H+ + NADH + 4-Acetamidobutanoate in the cytosol. N4-Acetylaminobutanal:NAD+ oxidoreductase (EC 1.2.1.3, 1.1.1.70), encoded by gnl_DSMZ_unitig_0_quiver_consensus_1266793_1265372 or gnl_DSMZ_unitig_0_quiver_consensus_1271596_1270181 or gnl_DSMZ_unitig_0_quiver_consensus_2336076_2337554 or gnl_DSMZ_unitig_0_quiver_consensus_240730_242166 or gnl_DSMZ_unitig_0_quiver_consensus_2675802_2677316 or gnl_DSMZ_unitig_0_quiver_consensus_3129301_3130752 or gnl_DSMZ_unitig_0_quiver_consensus_3474543_3475964 or gnl_DSMZ_unitig_0_quiver_consensus_3929091_3930542 or gnl_DSMZ_unitig_0_quiver_consensus_398718_397255 or gnl_DSMZ_unitig_0_quiver_consensus_4062040_4060589 or gnl_DSMZ_unitig_0_quiver_consensus_4098407_4096932 or gnl_DSMZ_unitig_0_quiver_consensus_4192410_4190968 or gnl_DSMZ_unitig_0_quiver_consensus_4339104_4340543 or gnl_DSMZ_unitig_0_quiver_consensus_5575875_5574460 or gnl_DSMZ_unitig_0_quiver_consensus_6231957_6233459 or gnl_DSMZ_unitig_0_quiver_consensus_6529508_6530965 or gnl_DSMZ_unitig_0_quiver_consensus_6630116_6631471 or gnl_DSMZ_unitig_0_quiver_consensus_6859512_6858040. KEGG R05050; MetaNetX MNXR101805.
- H2O + NAD + 2-Chloroethanal ⇌ 2 H+ + NADH + Chloroacetic acid in the cytosol. Chloroacetaldehyde:NAD+ oxidoreductase (EC 1.2.1.3, 1.1.1.70), encoded by gnl_DSMZ_unitig_0_quiver_consensus_1266793_1265372 or gnl_DSMZ_unitig_0_quiver_consensus_1271596_1270181 or gnl_DSMZ_unitig_0_quiver_consensus_2336076_2337554 or gnl_DSMZ_unitig_0_quiver_consensus_240730_242166 or gnl_DSMZ_unitig_0_quiver_consensus_2675802_2677316 or gnl_DSMZ_unitig_0_quiver_consensus_3129301_3130752 or gnl_DSMZ_unitig_0_quiver_consensus_3474543_3475964 or gnl_DSMZ_unitig_0_quiver_consensus_3929091_3930542 or gnl_DSMZ_unitig_0_quiver_consensus_398718_397255 or gnl_DSMZ_unitig_0_quiver_consensus_4062040_4060589 or gnl_DSMZ_unitig_0_quiver_consensus_4098407_4096932 or gnl_DSMZ_unitig_0_quiver_consensus_4192410_4190968 or gnl_DSMZ_unitig_0_quiver_consensus_4339104_4340543 or gnl_DSMZ_unitig_0_quiver_consensus_5575875_5574460 or gnl_DSMZ_unitig_0_quiver_consensus_6231957_6233459 or gnl_DSMZ_unitig_0_quiver_consensus_6529508_6530965 or gnl_DSMZ_unitig_0_quiver_consensus_6630116_6631471 or gnl_DSMZ_unitig_0_quiver_consensus_6859512_6858040. KEGG R05286; MetaNetX MNXR109457.
- H2O + NAD + Perillaldehyde ⇌ 2 H+ + NADH + Perillic acid in the cytosol. Aldehyde:NAD+ oxidoreductase (EC 1.2.1.3, 1.1.1.70), encoded by gnl_DSMZ_unitig_0_quiver_consensus_1266793_1265372 or gnl_DSMZ_unitig_0_quiver_consensus_1271596_1270181 or gnl_DSMZ_unitig_0_quiver_consensus_2336076_2337554 or gnl_DSMZ_unitig_0_quiver_consensus_240730_242166 or gnl_DSMZ_unitig_0_quiver_consensus_2675802_2677316 or gnl_DSMZ_unitig_0_quiver_consensus_3129301_3130752 or gnl_DSMZ_unitig_0_quiver_consensus_3474543_3475964 or gnl_DSMZ_unitig_0_quiver_consensus_3929091_3930542 or gnl_DSMZ_unitig_0_quiver_consensus_398718_397255 or gnl_DSMZ_unitig_0_quiver_consensus_4062040_4060589 or gnl_DSMZ_unitig_0_quiver_consensus_4098407_4096932 or gnl_DSMZ_unitig_0_quiver_consensus_4192410_4190968 or gnl_DSMZ_unitig_0_quiver_consensus_4339104_4340543 or gnl_DSMZ_unitig_0_quiver_consensus_5575875_5574460 or gnl_DSMZ_unitig_0_quiver_consensus_6231957_6233459 or gnl_DSMZ_unitig_0_quiver_consensus_6529508_6530965 or gnl_DSMZ_unitig_0_quiver_consensus_6630116_6631471 or gnl_DSMZ_unitig_0_quiver_consensus_6859512_6858040. KEGG R06366; MetaNetX MNXR110183.
- H+ + O2 + NADPH + Arachidonate → H2O + NADP + 20-HETE in the cytosol. Arachidonic acid:oxygen 1-oxidoreductase (EC 1.14.15.3), encoded by gnl_DSMZ_unitig_0_quiver_consensus_3188863_3190104. KEGG R07041; MetaNetX MNXR110751.
- ATP + CoA + fa1 → PPi + AMP + fa1coa in the cytosol. FACOAL140(ISO) (EC 6.2.1.3), encoded by gnl_DSMZ_unitig_0_quiver_consensus_3200476_3202149 or gnl_DSMZ_unitig_0_quiver_consensus_4565180_4563591 or gnl_DSMZ_unitig_0_quiver_consensus_5015478_5013751 or gnl_DSMZ_unitig_0_quiver_consensus_5258049_5256388 or gnl_DSMZ_unitig_0_quiver_consensus_5260070_5258406.
- ATP + CoA + fa4 → PPi + AMP + fa4coa in the cytosol. FACOAL150(anteiso) (EC 6.2.1.3), encoded by gnl_DSMZ_unitig_0_quiver_consensus_3200476_3202149 or gnl_DSMZ_unitig_0_quiver_consensus_4565180_4563591 or gnl_DSMZ_unitig_0_quiver_consensus_5015478_5013751 or gnl_DSMZ_unitig_0_quiver_consensus_5258049_5256388 or gnl_DSMZ_unitig_0_quiver_consensus_5260070_5258406.
- ATP + CoA + fa3 → PPi + AMP + fa3coa in the cytosol. FACOAL150(ISO) (EC 6.2.1.3), encoded by gnl_DSMZ_unitig_0_quiver_consensus_3200476_3202149 or gnl_DSMZ_unitig_0_quiver_consensus_4565180_4563591 or gnl_DSMZ_unitig_0_quiver_consensus_5015478_5013751 or gnl_DSMZ_unitig_0_quiver_consensus_5258049_5256388 or gnl_DSMZ_unitig_0_quiver_consensus_5260070_5258406.
- ATP + CoA + fa6 → PPi + AMP + fa6coa in the cytosol. FACOAL160(ISO) (EC 6.2.1.3), encoded by gnl_DSMZ_unitig_0_quiver_consensus_3200476_3202149 or gnl_DSMZ_unitig_0_quiver_consensus_4565180_4563591 or gnl_DSMZ_unitig_0_quiver_consensus_5015478_5013751 or gnl_DSMZ_unitig_0_quiver_consensus_5258049_5256388 or gnl_DSMZ_unitig_0_quiver_consensus_5260070_5258406.
- ATP + CoA + fa12 → PPi + AMP + fa12coa in the cytosol. FACOAL170(anteiso) (EC 6.2.1.3), encoded by gnl_DSMZ_unitig_0_quiver_consensus_3200476_3202149 or gnl_DSMZ_unitig_0_quiver_consensus_4565180_4563591 or gnl_DSMZ_unitig_0_quiver_consensus_5015478_5013751 or gnl_DSMZ_unitig_0_quiver_consensus_5258049_5256388 or gnl_DSMZ_unitig_0_quiver_consensus_5260070_5258406.
- ATP + CoA + fa11 → PPi + AMP + fa11coa in the cytosol. FACOAL170(ISO) (EC 6.2.1.3), encoded by gnl_DSMZ_unitig_0_quiver_consensus_3200476_3202149 or gnl_DSMZ_unitig_0_quiver_consensus_4565180_4563591 or gnl_DSMZ_unitig_0_quiver_consensus_5015478_5013751 or gnl_DSMZ_unitig_0_quiver_consensus_5258049_5256388 or gnl_DSMZ_unitig_0_quiver_consensus_5260070_5258406.
- ATP + CoA + Myristic acid → PPi + H+ + AMP + Myristoyl-CoA in the cytosol. acyl-coenzyme A ligase (EC 6.2.1.3), encoded by gnl_DSMZ_unitig_0_quiver_consensus_3200476_3202149 or gnl_DSMZ_unitig_0_quiver_consensus_4565180_4563591 or gnl_DSMZ_unitig_0_quiver_consensus_5015478_5013751 or gnl_DSMZ_unitig_0_quiver_consensus_5258049_5256388 or gnl_DSMZ_unitig_0_quiver_consensus_5260070_5258406.
- H+ + NAD + 2 Reduced rubredoxin ⇌ NADH + 2 Oxidized rubredoxin in the cytosol. Rubredoxin:NAD+ oxidoreductase (EC 1.18.1.1, 1.6.7.2), encoded by gnl_DSMZ_unitig_0_quiver_consensus_4481386_4480391 or gnl_DSMZ_unitig_0_quiver_consensus_6924846_6923707 or gnl_DSMZ_unitig_0_quiver_consensus_850928_849912.
- 2 H+ + O2 + 2 Reduced rubredoxin + Octane → H2O + 2 Oxidized rubredoxin + 1-Octanol in the cytosol. Octane,reduced-rubredoxin:oxygen 1-oxidoreductase (EC 1.14.15.3), encoded by gnl_DSMZ_unitig_0_quiver_consensus_3188863_3190104.
- ATP [cytosol] + CoA [cytosol] + H+ [extracellular space] + Decanoate [extracellular space] → PPi [cytosol] + 2 H+ [cytosol] + AMP [cytosol] + Decanoyl-CoA [cytosol]. fatty-acid-CoA ligase (decanoate transport via vectoral Co-A coupling) (EC 6.2.1.3), encoded by gnl_DSMZ_unitig_0_quiver_consensus_3200476_3202149 or gnl_DSMZ_unitig_0_quiver_consensus_4565180_4563591 or gnl_DSMZ_unitig_0_quiver_consensus_5015478_5013751 or gnl_DSMZ_unitig_0_quiver_consensus_5258049_5256388 or gnl_DSMZ_unitig_0_quiver_consensus_5260070_5258406.
- ATP [cytosol] + CoA [cytosol] + H+ [extracellular space] + ddca [extracellular space] → PPi [cytosol] + 2 H+ [cytosol] + AMP [cytosol] + Lauroyl-CoA [cytosol]. fatty-acid-CoA ligase (dodecanoate transport via vectoral Co-A coupling) (EC 6.2.1.3), encoded by gnl_DSMZ_unitig_0_quiver_consensus_3200476_3202149 or gnl_DSMZ_unitig_0_quiver_consensus_4565180_4563591 or gnl_DSMZ_unitig_0_quiver_consensus_5015478_5013751 or gnl_DSMZ_unitig_0_quiver_consensus_5258049_5256388 or gnl_DSMZ_unitig_0_quiver_consensus_5260070_5258406.
- ATP [cytosol] + CoA [cytosol] + H+ [extracellular space] + Myristic acid [extracellular space] → PPi [cytosol] + 2 H+ [cytosol] + AMP [cytosol] + Myristoyl-CoA [cytosol]. fatty-acid-CoA ligase (tetradecanoate transport via vectoral Co-A coupling) (EC 6.2.1.3), encoded by gnl_DSMZ_unitig_0_quiver_consensus_3200476_3202149 or gnl_DSMZ_unitig_0_quiver_consensus_4565180_4563591 or gnl_DSMZ_unitig_0_quiver_consensus_5015478_5013751 or gnl_DSMZ_unitig_0_quiver_consensus_5258049_5256388 or gnl_DSMZ_unitig_0_quiver_consensus_5260070_5258406.
- ATP [cytosol] + CoA [cytosol] + H+ [extracellular space] + tetradecenoate [extracellular space] → PPi [cytosol] + H+ [cytosol] + AMP [cytosol] + Tetradecenoyl-CoA [cytosol]. fatty-acid-CoA ligase (tetradecenoate transport via vectoral Co-A coupling) (EC 6.2.1.3), encoded by gnl_DSMZ_unitig_0_quiver_consensus_3200476_3202149 or gnl_DSMZ_unitig_0_quiver_consensus_4565180_4563591 or gnl_DSMZ_unitig_0_quiver_consensus_5015478_5013751 or gnl_DSMZ_unitig_0_quiver_consensus_5258049_5256388 or gnl_DSMZ_unitig_0_quiver_consensus_5260070_5258406.
- ATP [cytosol] + CoA [cytosol] + H+ [extracellular space] + Palmitate [extracellular space] → PPi [cytosol] + 2 H+ [cytosol] + AMP [cytosol] + Palmitoyl-CoA [cytosol]. fatty-acid-CoA ligase (hexadecanoate transport via vectoral Co-A coupling) (EC 6.2.1.3), encoded by gnl_DSMZ_unitig_0_quiver_consensus_3200476_3202149 or gnl_DSMZ_unitig_0_quiver_consensus_4565180_4563591 or gnl_DSMZ_unitig_0_quiver_consensus_5015478_5013751 or gnl_DSMZ_unitig_0_quiver_consensus_5258049_5256388 or gnl_DSMZ_unitig_0_quiver_consensus_5260070_5258406.
- ATP [cytosol] + CoA [cytosol] + H+ [extracellular space] + hexadecenoate [extracellular space] → PPi [cytosol] + H+ [cytosol] + AMP [cytosol] + Hexadecenoyl-CoA [cytosol]. fatty-acid-CoA ligase (hexadecenoate transport via vectoral Co-A coupling) (EC 6.2.1.3), encoded by gnl_DSMZ_unitig_0_quiver_consensus_3200476_3202149 or gnl_DSMZ_unitig_0_quiver_consensus_4565180_4563591 or gnl_DSMZ_unitig_0_quiver_consensus_5015478_5013751 or gnl_DSMZ_unitig_0_quiver_consensus_5258049_5256388 or gnl_DSMZ_unitig_0_quiver_consensus_5260070_5258406.
- ATP [cytosol] + CoA [cytosol] + H+ [extracellular space] + ocdca [extracellular space] → PPi [cytosol] + 2 H+ [cytosol] + AMP [cytosol] + strcoa [cytosol]. fatty-acid-CoA ligase (octadecanoate transport via vectoral Co-A coupling) (EC 6.2.1.3), encoded by gnl_DSMZ_unitig_0_quiver_consensus_3200476_3202149 or gnl_DSMZ_unitig_0_quiver_consensus_4565180_4563591 or gnl_DSMZ_unitig_0_quiver_consensus_5015478_5013751 or gnl_DSMZ_unitig_0_quiver_consensus_5258049_5256388 or gnl_DSMZ_unitig_0_quiver_consensus_5260070_5258406.
- ATP [cytosol] + CoA [cytosol] + H+ [extracellular space] + octadecenoate [extracellular space] → PPi [cytosol] + H+ [cytosol] + AMP [cytosol] + Octadecenoyl-CoA [cytosol]. fatty-acid-CoA ligase (octadecenoate transport via vectoral Co-A coupling) (EC 6.2.1.3), encoded by gnl_DSMZ_unitig_0_quiver_consensus_3200476_3202149 or gnl_DSMZ_unitig_0_quiver_consensus_4565180_4563591 or gnl_DSMZ_unitig_0_quiver_consensus_5015478_5013751 or gnl_DSMZ_unitig_0_quiver_consensus_5258049_5256388 or gnl_DSMZ_unitig_0_quiver_consensus_5260070_5258406.
- ATP [cytosol] + CoA [cytosol] + H+ [extracellular space] + Hexanoate [extracellular space] → PPi [cytosol] + 2 H+ [cytosol] + AMP [cytosol] + Hexanoyl-CoA [cytosol]. fatty-acid-CoA ligase (hexanoate transport via vectoral Co-A coupling) (EC 6.2.1.3), encoded by gnl_DSMZ_unitig_0_quiver_consensus_3200476_3202149 or gnl_DSMZ_unitig_0_quiver_consensus_4565180_4563591 or gnl_DSMZ_unitig_0_quiver_consensus_5015478_5013751 or gnl_DSMZ_unitig_0_quiver_consensus_5258049_5256388 or gnl_DSMZ_unitig_0_quiver_consensus_5260070_5258406.
- ATP [cytosol] + CoA [cytosol] + H+ [extracellular space] + octanoate [extracellular space] → PPi [cytosol] + 2 H+ [cytosol] + AMP [cytosol] + Octanoyl-CoA [cytosol]. fatty-acid-CoA ligase (octanoate transport via vectoral Co-A coupling) (EC 6.2.1.3), encoded by gnl_DSMZ_unitig_0_quiver_consensus_3200476_3202149 or gnl_DSMZ_unitig_0_quiver_consensus_4565180_4563591 or gnl_DSMZ_unitig_0_quiver_consensus_5015478_5013751 or gnl_DSMZ_unitig_0_quiver_consensus_5258049_5256388 or gnl_DSMZ_unitig_0_quiver_consensus_5260070_5258406.
- ATP + CoA + octadecynoate → PPi + AMP + Octadecynoyl-CoA in the cytosol. fatty-acid--CoA ligase (octadecynoate) (EC 6.2.1.3), encoded by gnl_DSMZ_unitig_0_quiver_consensus_3200476_3202149 or gnl_DSMZ_unitig_0_quiver_consensus_4565180_4563591 or gnl_DSMZ_unitig_0_quiver_consensus_5015478_5013751 or gnl_DSMZ_unitig_0_quiver_consensus_5258049_5256388 or gnl_DSMZ_unitig_0_quiver_consensus_5260070_5258406.
- ATP + CoA + ocdca → PPi + H+ + AMP + strcoa in the cytosol. acyl-coenzyme A ligase (EC 6.2.1.3), encoded by gnl_DSMZ_unitig_0_quiver_consensus_3200476_3202149 or gnl_DSMZ_unitig_0_quiver_consensus_4565180_4563591 or gnl_DSMZ_unitig_0_quiver_consensus_5015478_5013751 or gnl_DSMZ_unitig_0_quiver_consensus_5258049_5256388 or gnl_DSMZ_unitig_0_quiver_consensus_5260070_5258406. MetaNetX MNXR99164.
- ATP + CoA + ddca → PPi + H+ + AMP + Lauroyl-CoA in the cytosol. acyl-coenzyme A ligase (EC 6.2.1.3), encoded by gnl_DSMZ_unitig_0_quiver_consensus_3200476_3202149 or gnl_DSMZ_unitig_0_quiver_consensus_4565180_4563591 or gnl_DSMZ_unitig_0_quiver_consensus_5015478_5013751 or gnl_DSMZ_unitig_0_quiver_consensus_5258049_5256388 or gnl_DSMZ_unitig_0_quiver_consensus_5260070_5258406. MetaNetX MNXR120051.
- ATP + CoA + Decanoate → PPi + H+ + AMP + Decanoyl-CoA in the cytosol. fatty-acid--CoA ligase (decanoate), peroxisomal (EC 6.2.1.3), encoded by gnl_DSMZ_unitig_0_quiver_consensus_3200476_3202149 or gnl_DSMZ_unitig_0_quiver_consensus_4565180_4563591 or gnl_DSMZ_unitig_0_quiver_consensus_5015478_5013751 or gnl_DSMZ_unitig_0_quiver_consensus_5258049_5256388 or gnl_DSMZ_unitig_0_quiver_consensus_5260070_5258406. MetaNetX MNXR118203.
- H2O + NAD + octanal ⇌ 2 H+ + NADH + octanoate in the cytosol. 1-octanal dehydrogenase (NAD+) (EC 1.2.1.3, 1.1.1.70), encoded by gnl_DSMZ_unitig_0_quiver_consensus_1266793_1265372 or gnl_DSMZ_unitig_0_quiver_consensus_1271596_1270181 or gnl_DSMZ_unitig_0_quiver_consensus_2336076_2337554 or gnl_DSMZ_unitig_0_quiver_consensus_240730_242166 or gnl_DSMZ_unitig_0_quiver_consensus_2675802_2677316 or gnl_DSMZ_unitig_0_quiver_consensus_3129301_3130752 or gnl_DSMZ_unitig_0_quiver_consensus_3474543_3475964 or gnl_DSMZ_unitig_0_quiver_consensus_3929091_3930542 or gnl_DSMZ_unitig_0_quiver_consensus_398718_397255 or gnl_DSMZ_unitig_0_quiver_consensus_4062040_4060589 or gnl_DSMZ_unitig_0_quiver_consensus_4098407_4096932 or gnl_DSMZ_unitig_0_quiver_consensus_4192410_4190968 or gnl_DSMZ_unitig_0_quiver_consensus_4339104_4340543 or gnl_DSMZ_unitig_0_quiver_consensus_5575875_5574460 or gnl_DSMZ_unitig_0_quiver_consensus_6231957_6233459 or gnl_DSMZ_unitig_0_quiver_consensus_6529508_6530965 or gnl_DSMZ_unitig_0_quiver_consensus_6630116_6631471 or gnl_DSMZ_unitig_0_quiver_consensus_6859512_6858040. MetaNetX MNXR95760.
- ATP + CoA + octanoate → PPi + H+ + AMP + Octanoyl-CoA in the cytosol. octanoyl-CoA ligase (EC 6.2.1.3), encoded by gnl_DSMZ_unitig_0_quiver_consensus_3200476_3202149 or gnl_DSMZ_unitig_0_quiver_consensus_4565180_4563591 or gnl_DSMZ_unitig_0_quiver_consensus_5015478_5013751 or gnl_DSMZ_unitig_0_quiver_consensus_5258049_5256388 or gnl_DSMZ_unitig_0_quiver_consensus_5260070_5258406. MetaNetX MNXR99205.
- H2O + NAD + 1-Octanal ⇌ 2 H+ + NADH + octanoate in the cytosol. fatty aldehyde dehydrogenase (EC 1.2.1.3, 1.1.1.70), encoded by gnl_DSMZ_unitig_0_quiver_consensus_1266793_1265372 or gnl_DSMZ_unitig_0_quiver_consensus_1271596_1270181 or gnl_DSMZ_unitig_0_quiver_consensus_2336076_2337554 or gnl_DSMZ_unitig_0_quiver_consensus_240730_242166 or gnl_DSMZ_unitig_0_quiver_consensus_2675802_2677316 or gnl_DSMZ_unitig_0_quiver_consensus_3129301_3130752 or gnl_DSMZ_unitig_0_quiver_consensus_3474543_3475964 or gnl_DSMZ_unitig_0_quiver_consensus_3929091_3930542 or gnl_DSMZ_unitig_0_quiver_consensus_398718_397255 or gnl_DSMZ_unitig_0_quiver_consensus_4062040_4060589 or gnl_DSMZ_unitig_0_quiver_consensus_4098407_4096932 or gnl_DSMZ_unitig_0_quiver_consensus_4192410_4190968 or gnl_DSMZ_unitig_0_quiver_consensus_4339104_4340543 or gnl_DSMZ_unitig_0_quiver_consensus_5575875_5574460 or gnl_DSMZ_unitig_0_quiver_consensus_6231957_6233459 or gnl_DSMZ_unitig_0_quiver_consensus_6529508_6530965 or gnl_DSMZ_unitig_0_quiver_consensus_6630116_6631471 or gnl_DSMZ_unitig_0_quiver_consensus_6859512_6858040.
- ATP + CoA + Fatty acid (Iso-C16:1) ⇌ PPi + H+ + AMP + Iso-C16:1 CoA in the cytosol. fatty-acid--CoA ligase (Iso-C16:1) (EC 6.2.1.3), encoded by gnl_DSMZ_unitig_0_quiver_consensus_3200476_3202149 or gnl_DSMZ_unitig_0_quiver_consensus_4565180_4563591 or gnl_DSMZ_unitig_0_quiver_consensus_5015478_5013751 or gnl_DSMZ_unitig_0_quiver_consensus_5258049_5256388 or gnl_DSMZ_unitig_0_quiver_consensus_5260070_5258406.
- ATP + CoA + Fatty acid (Anteiso-C17:1) ⇌ PPi + H+ + AMP + Anteiso-C17:1 CoA in the cytosol. fatty-acid--CoA ligase (anteiso-C17:1) (EC 6.2.1.3), encoded by gnl_DSMZ_unitig_0_quiver_consensus_3200476_3202149 or gnl_DSMZ_unitig_0_quiver_consensus_4565180_4563591 or gnl_DSMZ_unitig_0_quiver_consensus_5015478_5013751 or gnl_DSMZ_unitig_0_quiver_consensus_5258049_5256388 or gnl_DSMZ_unitig_0_quiver_consensus_5260070_5258406.
- ATP + CoA + Fatty acid (Iso-C17:1) ⇌ PPi + H+ + AMP + Iso-C17:1 CoA in the cytosol. fatty-acid--CoA ligase (Iso-C17:1) (EC 6.2.1.3), encoded by gnl_DSMZ_unitig_0_quiver_consensus_3200476_3202149 or gnl_DSMZ_unitig_0_quiver_consensus_4565180_4563591 or gnl_DSMZ_unitig_0_quiver_consensus_5015478_5013751 or gnl_DSMZ_unitig_0_quiver_consensus_5258049_5256388 or gnl_DSMZ_unitig_0_quiver_consensus_5260070_5258406.
- ATP + CoA + fa1 → PPi + AMP + Iso-C14:0 CoA in the cytosol. fatty-acid--CoA ligase (Iso-C14:0) (EC 6.2.1.3), encoded by gnl_DSMZ_unitig_0_quiver_consensus_3200476_3202149 or gnl_DSMZ_unitig_0_quiver_consensus_4565180_4563591 or gnl_DSMZ_unitig_0_quiver_consensus_5015478_5013751 or gnl_DSMZ_unitig_0_quiver_consensus_5258049_5256388 or gnl_DSMZ_unitig_0_quiver_consensus_5260070_5258406.
- ATP + CoA + fa4 → PPi + AMP + Anteiso-C15:0 CoA in the cytosol. fatty-acid--CoA ligase (anteiso-C15:0) (EC 6.2.1.3), encoded by gnl_DSMZ_unitig_0_quiver_consensus_3200476_3202149 or gnl_DSMZ_unitig_0_quiver_consensus_4565180_4563591 or gnl_DSMZ_unitig_0_quiver_consensus_5015478_5013751 or gnl_DSMZ_unitig_0_quiver_consensus_5258049_5256388 or gnl_DSMZ_unitig_0_quiver_consensus_5260070_5258406.
- ATP + CoA + fa3 → PPi + AMP + Iso-C15:0 CoA in the cytosol. fatty-acid--CoA ligase (Iso-C15:0) (EC 6.2.1.3), encoded by gnl_DSMZ_unitig_0_quiver_consensus_3200476_3202149 or gnl_DSMZ_unitig_0_quiver_consensus_4565180_4563591 or gnl_DSMZ_unitig_0_quiver_consensus_5015478_5013751 or gnl_DSMZ_unitig_0_quiver_consensus_5258049_5256388 or gnl_DSMZ_unitig_0_quiver_consensus_5260070_5258406.
- ATP + CoA + fa6 → PPi + AMP + Iso-C16:0 CoA in the cytosol. fatty-acid--CoA ligase (Iso-C16:0) (EC 6.2.1.3), encoded by gnl_DSMZ_unitig_0_quiver_consensus_3200476_3202149 or gnl_DSMZ_unitig_0_quiver_consensus_4565180_4563591 or gnl_DSMZ_unitig_0_quiver_consensus_5015478_5013751 or gnl_DSMZ_unitig_0_quiver_consensus_5258049_5256388 or gnl_DSMZ_unitig_0_quiver_consensus_5260070_5258406.
- ATP + CoA + fa11 → PPi + AMP + Iso-C17:0 CoA in the cytosol. fatty-acid--CoA ligase (Iso-C17:0) (EC 6.2.1.3), encoded by gnl_DSMZ_unitig_0_quiver_consensus_3200476_3202149 or gnl_DSMZ_unitig_0_quiver_consensus_4565180_4563591 or gnl_DSMZ_unitig_0_quiver_consensus_5015478_5013751 or gnl_DSMZ_unitig_0_quiver_consensus_5258049_5256388 or gnl_DSMZ_unitig_0_quiver_consensus_5260070_5258406.
- ATP + CoA + Oleate → PPi + H+ + AMP + cis-octadec-9-enoyl-coa in the cytosol. acyl coa transferase (c18:1(c9)) (EC 6.2.1.3), encoded by gnl_DSMZ_unitig_0_quiver_consensus_3200476_3202149 or gnl_DSMZ_unitig_0_quiver_consensus_4565180_4563591 or gnl_DSMZ_unitig_0_quiver_consensus_5015478_5013751 or gnl_DSMZ_unitig_0_quiver_consensus_5258049_5256388 or gnl_DSMZ_unitig_0_quiver_consensus_5260070_5258406. MetaNetX MNXR122919.
- H2O + NAD + 3-Butyn-1-al ⇌ 2 H+ + NADH + 3-Butynoate in the cytosol. 3-Butyn-1-al:NAD+ oxidoreductase (EC 1.2.1.3, 1.1.1.70), encoded by gnl_DSMZ_unitig_0_quiver_consensus_1266793_1265372 or gnl_DSMZ_unitig_0_quiver_consensus_1271596_1270181 or gnl_DSMZ_unitig_0_quiver_consensus_2336076_2337554 or gnl_DSMZ_unitig_0_quiver_consensus_240730_242166 or gnl_DSMZ_unitig_0_quiver_consensus_2675802_2677316 or gnl_DSMZ_unitig_0_quiver_consensus_3129301_3130752 or gnl_DSMZ_unitig_0_quiver_consensus_3474543_3475964 or gnl_DSMZ_unitig_0_quiver_consensus_3929091_3930542 or gnl_DSMZ_unitig_0_quiver_consensus_398718_397255 or gnl_DSMZ_unitig_0_quiver_consensus_4062040_4060589 or gnl_DSMZ_unitig_0_quiver_consensus_4098407_4096932 or gnl_DSMZ_unitig_0_quiver_consensus_4192410_4190968 or gnl_DSMZ_unitig_0_quiver_consensus_4339104_4340543 or gnl_DSMZ_unitig_0_quiver_consensus_5575875_5574460 or gnl_DSMZ_unitig_0_quiver_consensus_6231957_6233459 or gnl_DSMZ_unitig_0_quiver_consensus_6529508_6530965 or gnl_DSMZ_unitig_0_quiver_consensus_6630116_6631471 or gnl_DSMZ_unitig_0_quiver_consensus_6859512_6858040.